Glycerolipid metabolism in Caulobacter vibrioides NA1000
Subsystem of KBase model GCF_000022005.1, a genome-scale metabolic model of Caulobacter vibrioides NA1000. It holds 3 reactions and 5 genes.
The model file names no subsystems; reactions are grouped by the subsystem or pathway that their identifiers have in BiGG, VMH, KEGG or MetaCyc, so a group may be only a fragment of its pathway.

- ATP + Glycerol <-> ADP + H+ + Glycerol-3-phosphate in the cytosol. ATP:glycerol 3-phosphotransferase (EC 2.7.1.30), encoded by glpK.
- NAD + Glycerol <-> NADH + H+ + D-Glyceraldehyde in the cytosol. Glycerol:NAD+ oxidoreductase (EC 1.1.1.-, 1.1.1.1, 1.1.1.21), encoded by CCNA_03124.
- H2O + NAD + D-Glyceraldehyde -> NADH + 2 H+ + Glycerate in the cytosol. D-Glyceraldehyde:NAD+ oxidoreductase (EC 1.2.1.3), encoded by CCNA_01925 and CCNA_00424 and CCNA_03695.